KBase model GCF_000021485.1: Cysteine and methionine metabolism
Organism: Acidithiobacillus ferrooxidans ATCC 23270
19 reactions and 17 genes.
The model file names no subsystems; reactions are grouped by the subsystem or pathway that their identifiers have in BiGG, VMH, KEGG or MetaCyc, so a group may be only a fragment of its pathway.

- Acetyl-CoA + L-Serine -> CoA + O-Acetyl-L-serine in the cytosol. acetyl-CoA:L-serine O-acetyltransferase (EC 2.3.1.30), encoded by cysE [AFE_RS03170] and cysE [AFE_RS07035].
- H2S + O-Acetyl-L-serine -> Acetate + L-Cysteine in the cytosol. O3-acetyl-L-serine:hydrogen-sulfide 2-amino-2-carboxyethyltransferase (EC 2.5.1.47, 2.5.1.65), encoded by cysM [AFE_RS13000].
- H2O + L-Cysteine -> NH3 + Pyruvate + H+ + H2S in the cytosol. L-Cysteine hydrogen-sulfide-lyase (deaminating; pyruvate-forming) (EC 4.1.99.1, 4.4.1.1, 4.4.1.28), encoded by AFE_RS01115 and AFE_RS04155.
- H2S + O-Succinyl-L-homoserine -> Succinate + Homocysteine in the cytosol. O4-succinyl-L-homoserine:hydrogen sulfide S-(3-amino-3-carboxypropyl)transferase (EC 2.5.1.-, 2.5.1.48), encoded by AFE_RS09520.
- Homocysteine + 5-Methyltetrahydropteroyltri-L-glutamate <-> L-Methionine + Tetrahydropteroyltri-L-glutamate in the cytosol. 5-Methyltetrahydropteroyltri-L-glutamate:L-homocysteine S-methyltransferase (EC 2.1.1.14), encoded by metE [AFE_RS01365].
- H2O + ATP + L-Methionine -> Phosphate + PPi + S-Adenosyl-L-methionine + H+ in the cytosol. ATP:L-methionine S-adenosyltransferase (EC 2.5.1.6), encoded by metK [AFE_RS02505].
- S-Adenosyl-L-methionine + H+ -> CO2 + S-Adenosylmethioninamine in the cytosol. S-adenosyl-L-methionine carboxy-lyase [(5-deoxy-5-adenosyl)(3-aminopropyl)methylsulfonium-forming] (EC 4.1.1.50), encoded by speD [AFE_RS00725].
- Putrescine + S-Adenosylmethioninamine -> H+ + 5-Methylthioadenosine + Spermidine in the cytosol. S-Adenosylmethioninamine:putrescine 3-aminopropyltransferase (EC 2.5.1.16), encoded by speE [AFE_RS00720].
- H2O + L-Methionine + trdox <-> L-Methionine S-oxide + trdrd in the cytosol. L-methionine:oxidized-thioredoxin S-oxidoreductase (EC 1.8.4.13, 1.8.4.14), encoded by msrA [AFE_RS13515].
- H2S2O3 + O-Acetyl-L-homoserine + trdrd -> Acetate + H+ + Sulfite + Homocysteine + trdox in the cytosol. O-acetyl-L-homoserine acetate-lyase (L-homocysteine forming), encoded by AFE_RS09520.
- H2O + S-Adenosyl-homocysteine <-> Homocysteine + Adenosine in the cytosol. S-Adenosyl-L-homocysteine hydrolase (EC 3.3.1.1), encoded by ahcY [AFE_RS02510].
- Homocysteine + 5-Methyltetrahydrofolate -> L-Methionine + Tetrahydrofolate in the cytosol. 5-Methyltetrahydrofolate:L-homocysteine S-methyltransferase (EC 2.1.1.13), no gene assigned.
- H2S + O-Acetyl-L-homoserine -> Acetate + Homocysteine in the cytosol. O-acetyl-L-homoserine:hydrogen sulfide S-(3-amino-3-carboxypropyl)transferase (EC 2.5.1.49, 4.2.99.10), encoded by AFE_RS09520.
- methylthioribose-1-phosphate <-> methylthioribulose-1-phosphate in the cytosol. 5-Methylthio-5-deoxy-D-ribose-1-phosphate ketol-isomerase (EC 5.3.1.23), encoded by mtnA [AFE_RS04190].
- methylthioribulose-1-phosphate -> H2O + 2,3-diketo5-methylthio-1-phosphopentane in the cytosol. S-Methyl-5-thio-D-ribulose-1-phosphate hydro-lyase (EC 4.2.1.109), encoded by mtnB [AFE_RS02060].
- 2,3-diketo5-methylthio-1-phosphopentane <-> 2-Hydroxy-3-keto-5-methylthiopentenyl-1-phosphate in the cytosol. 2,3-diketo-5-methylthiopentyl-1-phosphate keto---enol-isomerase (EC 3.1.3.77, 5.3.2.5), encoded by AFE_RS02050.
- H2O + 2-Hydroxy-3-keto-5-methylthiopentenyl-1-phosphate -> Phosphate + 1,2-dihydroxy-3-keto-5-methylthiopentene in the cytosol. 2-hydroxy-5-(methylthio)-3-oxopent-1-enyl phosphate phosphohydrolase (EC 3.1.3.77, 3.1.3.87), encoded by AFE_RS02055.
- O2 + 1,2-dihydroxy-3-keto-5-methylthiopentene -> Formate + 2 H+ + 4-methylthio 2-oxobutyrate in the cytosol. 1,2-dihydroxy-5-(methylthio)pent-1-en-3-one:oxygen oxidoreductase (formate-forming) (EC 1.13.11.54), encoded by AFE_RS02045.
- Acetyl-CoA + L-Homoserine -> CoA + O-Acetyl-L-homoserine in the cytosol. Acetyl-CoA:L-homoserine O-acetyltransferase (EC 2.3.1.31), encoded by metX [AFE_RS01385].

Genes: cysE, cysM, mtnB, mtnA, AFE_RS09520, metE, AFE_RS01115, AFE_RS04155, metK, msrA, metX, AFE_RS02045, speE, ahcY, AFE_RS02055, speD, AFE_RS02050